SRR22360819_bin.20 (ParkinsonLab/Chicken_microbiome): cyanide degradation
Organism: an organism or community that the file does not name
3 reactions and 2 genes.

1. Cysteine hydrogen-sulfide-lyase (adding HCN) (rxn02041_c0), EC 4.4.1.9
   HCN + Cysteine ⇌ H+ + H2S + L-3-Cyanoalanine  (cytosol)
   Genes: k141_27073_1061_138 or k141_28043_5319_6236
   KEGG R02846, R03524; MetaNetX MNXR107771

2. L-cysteine hydrogen-sulfide-lyase (adding HCN) (rxn02516_c0), EC 4.4.1.9
   L-Cysteine + HCN → H+ + H2S + L-3-Cyanoalanine  (cytosol)
   Genes: k141_27073_1061_138 or k141_28043_5319_6236
   KEGG R02846, R03524; MetaNetX MNXR107771

3. Cysteine hydrogen-sulfide-lyase (adding HCN) (rxn15370_c0), EC 4.4.1.9
   HCN + D-Cysteine → H+ + H2S + L-3-Cyanoalanine  (cytosol)
   Genes: k141_27073_1061_138 or k141_28043_5319_6236